Cardiolipin Biosynthesis CL(13:0/i-13:0/i-15:0/i-15:0) (SMP0271679)

Organism: Mus musculus
Category: Metabolite Pathway / Metabolic

Summary:
Cardiolipin (CL) is an important component of the inner mitochondrial membrane where it constitutes about 20% of the total lipid composition. It is essential for the optimal function of numerous enzymes that are involved in mitochondrial energy metabolism (Wikipedia). Cardiolipin biosynthesis occurs mainly in the mitochondria, but there also exists an alternative synthesis route for CDP-diacylglycerol that takes place in the endoplasmic reticulum. This second route may supplement this pathway. All membrane-localized enzymes are coloured dark green in the image. First, dihydroxyacetone phosphate (or glycerone phosphate) from glycolysis is used by the cytosolic enzyme glycerol-3-phosphate dehydrogenase [NAD(+)] to synthesize sn-glycerol 3-phosphate. Second, the mitochondrial outer membrane enzyme glycerol-3-phosphate acyltransferase esterifies an acyl-group to the sn-1 position of sn-glycerol 3-phosphate to form 1-acyl-sn-glycerol 3-phosphate (lysophosphatidic acid or LPA). Third, the enzyme 1-acyl-sn-glycerol-3-phosphate acyltransferase converts LPA into phosphatidic acid (PA or 1,2-diacyl-sn-glycerol 3-phosphate) by esterifying an acyl-group to the sn-2 position of the glycerol backbone. PA is then transferred to the inner mitochondrial membrane to continue cardiolipin synthesis. Fourth, magnesium-dependent phosphatidate cytidylyltransferase catalyzes the conversion of PA into CDP-diacylglycerol. Fifth, CDP-diacylglycerol--glycerol-3-phosphate 3-phosphatidyltransferase synthesizes phosphatidylglycerophosphate (PGP). Sixth, phosphatidylglycerophosphatase and protein-tyrosine phosphatase dephosphorylates PGP to form phosphatidylglycerol (PG). Last, cardiolipin synthase catalyzes the synthesis of cardiolipin by transferring a phosphatidyl group from a second CDP-diacylglycerol to PG. It requires a divalent metal cation cofactor.

References:
PMID 3027100, PMID 3755721, PMID 3015943, PMID 1721057, PMID 16682971, PMID 16141072